AGORA2 Escherichia coli 93 0055: Peptide metabolism
Organism: Escherichia coli 93 0055
18 reactions and 11 genes.

reaction | equation | compartment | EC | gene rule | PMID
Hydrolysis of L-alanyl-L-aspartate | L-alanyl-L-aspartate + Water <-> L-alanine + L-aspartate | cytosol | 3.4.11.23 | (WP_001018194.1 or BE32_RS24435) or BE32_RS01370 or BE32_RS10750 or BE32_RS20245 or BE32_RS23925 or (BE32_RS28465 or BE32_RS28460) or (WP_000133587.1 or BE32_RS10070) or (BE32_RS28460 or BE32_RS01135 or BE32_RS28465) | -
Hydrolysis of L-alanyl-L-glutamine | L-alanyl-L-glutamine + Water <-> L-alanine + L-glutamine | cytosol | 3.4.11.23 | (BE32_RS24435 or WP_001018194.1) or BE32_RS01370 or BE32_RS10750 or BE32_RS20245 or BE32_RS23925 or (BE32_RS28460 or BE32_RS28465) or (WP_000133587.1 or BE32_RS10070) or (BE32_RS28460 or BE32_RS28465 or BE32_RS01135) | -
Hydrolysis of L-alanyl-L-glutamate | L-alanyl-L-glutamate + Water <-> L-alanine + L-glutamate | cytosol | 3.4.11.23 | (WP_001018194.1 or BE32_RS24435) or BE32_RS01370 or BE32_RS10750 or BE32_RS20245 or BE32_RS23925 or (BE32_RS28460 or BE32_RS28465) or (BE32_RS10070 or WP_000133587.1) or (BE32_RS28460 or BE32_RS01135 or BE32_RS28465) | -
Hydrolysis of L-alanylglycine | L-alanylglycine + Water <-> L-alanine + Glycine | cytosol | 3.4.11.23 | (WP_001018194.1 or BE32_RS24435) or BE32_RS01370 or BE32_RS10750 or BE32_RS20245 or BE32_RS23925 or (BE32_RS28465 or BE32_RS28460) or (BE32_RS10070 or WP_000133587.1) or (BE32_RS28465 or BE32_RS01135 or BE32_RS28460) | -
Hydrolysis of L-alanyl-L-histidine | L-alanyl-L-histidine + Water <-> L-alanine + L-histidine | cytosol | 3.4.11.23 | (BE32_RS24435 or WP_001018194.1) or BE32_RS01370 or BE32_RS10750 or BE32_RS20245 or BE32_RS23925 or (BE32_RS28460 or BE32_RS28465) or (BE32_RS10070 or WP_000133587.1) or (BE32_RS28460 or BE32_RS28465 or BE32_RS01135) | -
Hydrolysis of L-alanyl-L-leucine | L-alanyl-L-leucine + Water <-> L-alanine + L-leucine | cytosol | 3.4.11.23 | (BE32_RS24435 or WP_001018194.1) or BE32_RS01370 or BE32_RS10750 or BE32_RS20245 or BE32_RS23925 or (BE32_RS28460 or BE32_RS28465) or (WP_000133587.1 or BE32_RS10070) or (BE32_RS28465 or BE32_RS01135 or BE32_RS28460) | -
Hydrolysis of L-alanyl-L-threonine | L-alanyl-L-threonine + Water <-> L-alanine + L-threonine | cytosol | 3.4.11.23 | (BE32_RS24435 or WP_001018194.1) or BE32_RS01370 or BE32_RS10750 or BE32_RS20245 or BE32_RS23925 or (BE32_RS28465 or BE32_RS28460) or (BE32_RS10070 or WP_000133587.1) or (BE32_RS28460 or BE32_RS28465 or BE32_RS01135) | -
Hydrolysis of L-methionyl-L-alanine | Water + L-methionyl-L-alanine <-> L-alanine + L-methionine | cytosol | 3.4.11.23 | (WP_001018194.1 or BE32_RS24435) or BE32_RS01370 or BE32_RS10750 or BE32_RS20245 or BE32_RS23925 or (BE32_RS28465 or BE32_RS28460) or (BE32_RS10070 or WP_000133587.1) or (BE32_RS28460 or BE32_RS28465 or BE32_RS01135) | -
Hydrolysis of Glycyl-L-methionine | Glycyl-L-methionine + Water <-> Glycine + L-methionine | cytosol | 3.4.11.23 | (BE32_RS24435 or WP_001018194.1) or BE32_RS01370 or BE32_RS10750 or BE32_RS20245 or BE32_RS23925 or (BE32_RS28460 or BE32_RS28465) or (WP_000133587.1 or BE32_RS10070) or (BE32_RS28460 or BE32_RS01135 or BE32_RS28465) | -
Hydrolysis of Glycyl-L-asparagine | Glycyl-L-asparagine + Water <-> L-asparagine + Glycine | cytosol | 3.4.11.23 | (WP_001018194.1 or BE32_RS24435) or BE32_RS01370 or BE32_RS10750 or BE32_RS20245 or BE32_RS23925 or (BE32_RS28460 or BE32_RS28465) or (BE32_RS10070 or WP_000133587.1) or (BE32_RS28465 or BE32_RS01135 or BE32_RS28460) | -
Hydrolysis of Glycyl-L-aspartate | Glycyl-L-aspartate + Water <-> L-aspartate + Glycine | cytosol | 3.4.11.23 | (WP_001018194.1 or BE32_RS24435) or BE32_RS01370 or BE32_RS10750 or BE32_RS20245 or BE32_RS23925 or (BE32_RS28465 or BE32_RS28460) or (BE32_RS10070 or WP_000133587.1) or (BE32_RS01135 or BE32_RS28465 or BE32_RS28460) | -
Hydrolysis of Glycyl-L-glutamine | Glycyl-L-glutamine + Water <-> L-glutamine + Glycine | cytosol | 3.4.11.23 | (BE32_RS24435 or WP_001018194.1) or BE32_RS01370 or BE32_RS10750 or BE32_RS20245 or BE32_RS23925 or (BE32_RS28465 or BE32_RS28460) or (WP_000133587.1 or BE32_RS10070) or (BE32_RS28465 or BE32_RS01135 or BE32_RS28460) | -
Hydrolysis of Glycyl-L-glutamate | Glycyl-L-glutamate + Water <-> L-glutamate + Glycine | cytosol | 3.4.11.23 | (BE32_RS24435 or WP_001018194.1) or BE32_RS01370 or BE32_RS10750 or BE32_RS20245 or BE32_RS23925 or (BE32_RS28465 or BE32_RS28460) or (BE32_RS10070 or WP_000133587.1) or (BE32_RS28465 or BE32_RS01135 or BE32_RS28460) | -
Hydrolysis of Glycylleucine | Glycylleucine + Water <-> Glycine + L-leucine | cytosol | 3.4.11.2 | (WP_001018194.1 or BE32_RS24435) or BE32_RS01370 or BE32_RS10750 or BE32_RS20245 or BE32_RS23925 or (BE32_RS28465 or BE32_RS28460) or (WP_000133587.1 or BE32_RS10070) or (BE32_RS28460 or BE32_RS01135 or BE32_RS28465) | -
Hydrolysis of Glycylphenylalanine | Glycylphenylalanine + Water <-> Glycine + L-phenylalanine | cytosol | 3.4.11.2 | (WP_001018194.1 or BE32_RS24435) or BE32_RS01370 or BE32_RS10750 or BE32_RS20245 or BE32_RS23925 or (BE32_RS28460 or BE32_RS28465) or (BE32_RS10070 or WP_000133587.1) or (BE32_RS01135 or BE32_RS28465 or BE32_RS28460) | -
Hydrolysis of Prolylglycine | Glycylproline + Water <-> Glycine + L-proline | cytosol | 3.4.13.18 | (WP_001018194.1 or BE32_RS24435) or BE32_RS01370 or BE32_RS10750 or BE32_RS20245 or BE32_RS23925 or (BE32_RS28460 or BE32_RS28465) or (WP_000133587.1 or BE32_RS10070) or (BE32_RS28460 or BE32_RS28465 or BE32_RS01135) | -
Hydrolysis of Glycyl-L-tyrosine | Glycyl-L-tyrosine + Water <-> Glycine + L-tyrosine | cytosol | 3.4.11.23 | (BE32_RS24435 or WP_001018194.1) or BE32_RS01370 or BE32_RS10750 or BE32_RS20245 or BE32_RS23925 or (BE32_RS28465 or BE32_RS28460) or (BE32_RS10070 or WP_000133587.1) or (BE32_RS28460 or BE32_RS01135 or BE32_RS28465) | -
Gly-Cys aminopeptidase | Gly-Cys + Water -> L-cysteine + Glycine | cytosol | - | (WP_001018194.1 or BE32_RS24435) or BE32_RS01370 or BE32_RS10750 or BE32_RS20245 or BE32_RS23925 or (BE32_RS28460 or BE32_RS28465) or (WP_000133587.1 or BE32_RS10070) or (BE32_RS28465 or BE32_RS01135 or BE32_RS28460) | -

Genes: WP_001018194.1, BE32_RS24435, BE32_RS01370, BE32_RS10750, BE32_RS20245, BE32_RS23925, BE32_RS28465, BE32_RS28460, WP_000133587.1, BE32_RS10070, BE32_RS01135